AGORA2 Escherichia coli DEC1A: Thiamine metabolism
Organism: Escherichia coli DEC1A
15 reactions and 23 genes.

reaction | equation | compartment | EC | gene rule | PMID
AHMMPS: 4-amino-5-hydroxymethyl-2-methylpyrimidine synthetase | 5-amino-1-(5-phospho-D-ribosyl)imidazole + Water => 4-Amino-5-hydroxymethyl-2-methylpyrimidine + glycolaldehyde + 0.5 O2 + hydrogenphosphate | cytosol | - | BE46_RS02700 | -
HMPK1: hydroxymethylpyrimidine kinase (ATP) | 4-Amino-5-hydroxymethyl-2-methylpyrimidine + ATP => 4-Amino-2-methyl-5-phosphomethylpyrimidine + ADP + proton | cytosol | 2.7.1.49 | BE46_RS12505 | -
PMPK: phosphomethylpyrimidine kinase | 4-Amino-2-methyl-5-phosphomethylpyrimidine + ATP => 2-Methyl-4-amino-5-hydroxymethylpyrimidine diphosphate + ADP | cytosol | 2.7.4.7 | 868133.3.2426_18.peg | -
TMPPP: thiamine-phosphate diphosphorylase | 2-Methyl-4-amino-5-hydroxymethylpyrimidine diphosphate + 4-Methyl-5-(2-phosphoethyl)-thiazole + proton => Diphosphate + Thiamin monophosphate | cytosol | 2.5.1.3 | BE46_RS02705 | -
THMP: Thiamin Phosphatase | Water + Thiamin monophosphate => hydrogenphosphate + Thiamin | cytosol | 3.1.3.1, 3.1.3.100, 3.1.3.2 | WP_001298457.1 | -
TMK: thiamine kinase | ATP + Thiamin => ADP + proton + Thiamin monophosphate | cytosol | 2.7.1.89 | WP_001116587.1 or BE46_RS17485 | -
TMPK: thiamine-phosphate kinase | ATP + Thiamin monophosphate => ADP + Thiamine diphosphate | cytosol | 2.7.4.16 | WP_000742109.1 or BE46_RS20810 | -
TMPPP_1: Thiamine-phosphate diphosphorylase | 2-Methyl-4-amino-5-hydroxymethylpyrimidine diphosphate + 4-Methyl-5-[2-(phosphonooxy)ethyl]-1,3-thiazole-2-carboxylate + 2 proton <=> Carbon dioxide + Diphosphate + Thiamin monophosphate | cytosol | - | 868133.3.4543_5.peg | -
TMN: thiaminase | Water + Thiamin => 4-Amino-5-hydroxymethyl-2-methylpyrimidine + 4-Methyl-5-(2-hydroxyethyl)-thiazole + proton | cytosol | 3.5.99.2 | WP_001237072.1 or WP_000766886.1 or BE46_RS19750 | -
HETZK: hydroxyethylthiazole kinase | 4-Methyl-5-(2-hydroxyethyl)-thiazole + ATP => 4-Methyl-5-(2-phosphoethyl)-thiazole + ADP + proton | cytosol | 2.7.1.50 | BE46_RS12500 or WP_001195612.1 | -
AMPMS2: 4-amino-2-methyl-5-phosphomethylpyrimidine synthetase | 5-amino-1-(5-phospho-D-ribosyl)imidazole + Water + Nicotinamide adenine dinucleotide => 4-Amino-2-methyl-5-phosphomethylpyrimidine + 2 Formate + 3 proton + Nicotinamide adenine dinucleotide - reduced | cytosol | - | - | -
AMPMS3: 4-amino-2-methyl-5-phosphomethylpyrimidine synthetase | 5-amino-1-(5-phospho-D-ribosyl)imidazole + S-Adenosyl-L-methionine => 4-Amino-2-methyl-5-phosphomethylpyrimidine + carbon monoxide + 5-Deoxyadenosine + Formate + 2 proton + L-methionine | cytosol | - | 868133.3.4544_16.peg | -
THII: tRNA uracil 4-sulfurtransferase | Adenylyl-[ThiS protein] + S-sulfanylcysteine-[IscS protein] + Nicotinamide adenine dinucleotide phosphate - reduced <=> AMP + HS-[IscS protein] + Nicotinamide adenine dinucleotide phosphate + Thiocarboxy-[ThiS protein] | cytosol | - | 868133.3.576_20.peg | -
DXYTST: Thiazole synthase | 1-deoxy-D-xylulose 5-phosphate + Iminoglycine + Thiocarboxy-[ThiS protein] <=> 2-[(2R,5Z)-2-Carboxy-4-methylthiazol-5(2H)-ylidene]ethyl phosphate + 2 Water + proton + [ThiS protein] | cytosol | - | 868133.3.4540.peg | -
THZPSN: thiazole phosphate synthesis | ATP + L-cysteine + 1-deoxy-D-xylulose 5-phosphate + L-tyrosine => 4-Hydroxy-benzyl alcohol + 4-Methyl-5-(2-phosphoethyl)-thiazole + L-alanine + AMP + Carbon dioxide + Water + proton + Diphosphate | cytosol | - | BE46_RS02710 and unknown genes and WP_000144571.1 and BE46_RS02720 and (WP_001166248.1 or BE46_RS02715) | -

Genes: BE46_RS02700, 868133.3.4544_16.peg, 868133.3.4540.peg, BE46_RS12500, WP_001195612.1, BE46_RS12505, 868133.3.2426_18.peg, 868133.3.576_20.peg, WP_001298457.1, BE46_RS02710, WP_000144571.1, BE46_RS02720, WP_001166248.1, BE46_RS02715, WP_001116587.1, BE46_RS17485, WP_001237072.1, WP_000766886.1, BE46_RS19750, WP_000742109.1, BE46_RS20810, BE46_RS02705, 868133.3.4543_5.peg